Pathway: Glycerophospholipid metabolism - Listeria monocytogenes EGD-e (serotype 1/2a)
KEGG pathway lmo00564
Organism: Listeria monocytogenes EGD-e (serotype 1/2a) (Prokaryotes > Bacteria > Bacilli > Listeria)
Projected from a reference pathway through KEGG orthologs, so not all of it need apply to this organism.
Class: Metabolism > Lipid metabolism

## Reactions
  Phosphatidate => CDP-diacylglycerol. CTP + Phosphatidate <=> Diphosphate + CDP-diacylglycerol (R01799, EC 2.7.7.41). Catalysed by phosphatidate cytidylyltransferase: cdsA (lmo1316).
  1,2-Diacyl-sn-glycerol => Phosphatidate. ATP + 1,2-Diacyl-sn-glycerol <=> ADP + Phosphatidate (R02240, EC 2.7.1.107). Catalysed by diacylglycerol kinase (ATP): lmo1753.
  Phosphatidylcholine => Choline phosphate + 1,2-Diacyl-sn-glycerol. Phosphatidylcholine + H2O <=> 1,2-Diacyl-sn-glycerol + Choline phosphate (R01312, EC 3.1.4.3). Catalysed by phospholipase C: plcB (lmo0205).
  sn-Glycero-3-phosphocholine => sn-Glycerol 3-phosphate + Choline. sn-Glycero-3-phosphocholine + H2O <=> Choline + sn-Glycerol 3-phosphate (R01030, EC 3.1.4.46). Catalysed by glycerophosphoryl diester phosphodiesterase: lmo0616, lmo1292.
  sn-Glycerol 3-phosphate <=> Glycerone phosphate. sn-Glycerol 3-phosphate + NAD+ <=> Glycerone phosphate + NADH + H+ (R00842, EC 1.1.1.94). Catalysed by glycerol-3-phosphate dehydrogenase (NAD(P)+): gpsA (lmo1936).
  1-Acyl-sn-glycerol 3-phosphate => Phosphatidate. Phosphatidate + CoA <=> 1-Acyl-sn-glycerol 3-phosphate + Acyl-CoA (R02241, EC 2.3.1.51). Catalysed by 1-acyl-sn-glycerol-3-phosphate acyltransferase: lmo1647.
  sn-Glycerol 1-phosphate => Heptaprenylglyceryl phosphate. sn-Glycerol 1-phosphate + all-trans-Heptaprenyl diphosphate <=> Heptaprenylglyceryl phosphate + Diphosphate (R12699, EC 2.5.1.-). Catalysed by heptaprenylglyceryl phosphate synthase: lmo1760.
  Heptaprenylglycerol => Diacetylheptaprenylglycerol. Heptaprenylglycerol + 2 Acetyl-CoA <=> Diacetylheptaprenylglycerol + 2 CoA (R12701, EC 2.3.1.-). Catalysed by heptaprenylglycerol acetyltransferase: lmo2480.
  sn-Glycerol 3-phosphate <=> Glycerone phosphate. sn-Glycerol 3-phosphate + NADP+ <=> Glycerone phosphate + NADPH + H+ (R00844, EC 1.1.1.94). Catalysed by glycerol-3-phosphate dehydrogenase (NAD(P)+): gpsA.
  sn-Glycerol 3-phosphate <=> Glycerone phosphate. sn-Glycerol 3-phosphate + FAD <=> Glycerone phosphate + FADH2 (R00848, EC 1.1.5.3). Catalysed by glycerol-3-phosphate dehydrogenase: glpD (lmo1293).
  sn-Glycerol 3-phosphate => CDP-glycerol. CTP + sn-Glycerol 3-phosphate <=> Diphosphate + CDP-glycerol (R00856, EC 2.7.7.39). Catalysed by glycerol-3-phosphate cytidylyltransferase: tagD (lmo1089).
  sn-Glycerol 3-phosphate => 1-Acyl-sn-glycerol 3-phosphate. Acyl phosphate + sn-Glycerol 3-phosphate <=> 1-Acyl-sn-glycerol 3-phosphate + Orthophosphate (R12241, EC 2.3.1.275). Catalysed by acyl phosphate:glycerol-3-phosphate acyltransferase: lmo1284.
  Phosphatidylethanolamine => Ethanolamine phosphate + 1,2-Diacyl-sn-glycerol. Phosphatidylethanolamine + H2O <=> 1,2-Diacyl-sn-glycerol + Ethanolamine phosphate (R02052, EC 3.1.4.3). Catalysed by phospholipase C: plcB.
  Ethanolamine <=> Acetaldehyde. Ethanolamine <=> Acetaldehyde + Ammonia (R00749, EC 4.3.1.7). Catalysed by ethanolamine ammonia-lyase large subunit: eutB (lmo1175); ethanolamine ammonia-lyase small subunit: eutC (lmo1176); ethanolamine utilization protein EutA: eutA (lmo1174).
  sn-Glycero-3-phosphoethanolamine => Ethanolamine + sn-Glycerol 3-phosphate. sn-Glycero-3-phosphoethanolamine + H2O <=> Ethanolamine + sn-Glycerol 3-phosphate (R01470, EC 3.1.4.46). Catalysed by glycerophosphoryl diester phosphodiesterase: lmo0616, lmo1292.
  CDP-diacylglycerol => Phosphatidylglycerophosphate. CDP-diacylglycerol + sn-Glycerol 3-phosphate <=> CMP + Phosphatidylglycerophosphate (R01801, EC 2.7.8.5). Catalysed by CDP-diacylglycerol---glycerol-3-phosphate 3-phosphatidyltransferase: lmo1396.
  Phosphatidylglycerol => 1,2-Diacyl-sn-glycerol + 1,2-Diacyl-sn-glycerol. Phosphatidylglycerol + H2O <=> 1,2-Diacyl-sn-glycerol + sn-Glycerol 3-phosphate (R02027, EC 3.1.4.3). Catalysed by phospholipase C: plcB.
  Phosphatidylglycerol => Cardiolipin. 2 Phosphatidylglycerol <=> Cardiolipin + Glycerol (R07390, EC 2.7.8.-). Catalysed by cardiolipin synthase A/B: lmo2503, lmo0008.
